Glycerolipid metabolism in Haemophilus influenzae (strain PittEE)
Subsystem of Path2Models BMID000000142048, a genome-scale metabolic model of Haemophilus influenzae (strain PittEE). It holds 7 reactions and 12 genes.
The model assigns no subsystems; reactions are grouped by the KEGG pathway of their KEGG reaction, so a group may be only a fragment of its pathway. Arrows are two-way because the pipeline did not curate directions.

1. ATP:(R)-glycerate 3-phosphotransferase, EC 2.7.1.31
   H(+) + 3-phospho-D-glycerate + ADP <=> D-glycerate + ATP  (intracellular)
   Genes: CGSHiEE_02830

2. acyl-CoA:1-acyl-sn-glycerol-3-phosphate 2-O-acyltransferase, EC 2.3.1.51
   a 1,2-diacylglycerol-3-phosphate + CoA <=> 1-acyl-sn-glycerol 3-phosphate + acyl-CoA  (intracellular)
   Genes: CGSHiEE_08450 or MetaCyc_GJDD_1557_MONOMER

3. acyl-CoA:sn-glycerol-3-phosphate 1-O-acyltransferase, EC 2.3.1.15
   CoA + 1-acyl-sn-glycerol 3-phosphate <=> acyl-CoA + sn-glycerol 3-phosphate(2-)  (intracellular)
   Genes: CGSHiEE_01725 or CGSHiEE_08365 or MetaCyc_GJDD_331_MONOMER or MetaCyc_GJDD_1543_MONOMER or MetaCyc_GJDD_1544_MONOMER

4. ATP:glycerol 3-phosphotransferase, EC 2.7.1.30
   H(+) + sn-glycerol 3-phosphate(2-) + ADP <=> ATP + alditol  (intracellular)
   Genes: CGSHiEE_08730 or MetaCyc_GJDD_1620_MONOMER

5. sn-glycerol-3-phosphate phosphohydrolase, EC 3.1.3.21
   H2O + sn-glycerol 3-phosphate(2-) <=> alditol + phosphate  (intracellular)
   Genes: CGSHiEE_08730

6. ATP:1,2-diacylglycerol 3-phosphotransferase, EC 2.7.1.107
   H(+) + a 1,2-diacylglycerol-3-phosphate + ADP <=> ATP + 1,2-diacyl-sn-glycerol  (intracellular)
   Genes: CGSHiEE_01325 or MetaCyc_GJDD_251_MONOMER

7. 1,2-diacyl-sn-glycerol 3-phosphate phosphohydrolase, EC 3.1.3.4, 3.1.3.81
   1,2-diacyl-sn-glycerol + phosphate <=> a 1,2-diacylglycerol-3-phosphate + H2O  (intracellular)
   Genes: CGSHiEE_01325